One subsystem of 762948.4 (emmamglass/PATHGENN), a genome-scale metabolic model of Rothia dentocariosa ATCC 17931: 17 reactions and 9 genes.
The model file names no subsystems; reactions are grouped by the subsystem or pathway that their identifiers have in BiGG, VMH, KEGG or MetaCyc, so a group may be only a fragment of its pathway.
Gene identifiers with a prefix, such as rdn:HMPREF0733_12145, appear to be sequence matches in KEGG and can belong to other species.

- 3-Isopropylmalate <=> 2-Isopropylmaleate + H2O in the cytosol. Isopropylmalate Isomerase (EC 4.2.1.33), encoded by rdn:HMPREF0733_12145 or rdn:HMPREF0733_12146.
- 2-Isopropylmalate <=> H2O + 2-Isopropylmaleate in the cytosol. Isopropylmalate Isomerase (EC 4.2.1.33), encoded by rdn:HMPREF0733_12145 or rdn:HMPREF0733_12146.
- D-Citramalate <=> H2O + Citraconate in the cytosol. (R)-2-Methylmalate Hydro-Lyase (EC 4.2.1.35), encoded by rdn:HMPREF0733_12145 or rdn:HMPREF0733_12146.
- Citraconate + H2O <=> D-erythro-3-Methylmalate in the cytosol. 2-methylmaleate hydratase, encoded by rdn:HMPREF0733_12145 or rdn:HMPREF0733_12146.
- NAD + D-erythro-3-Methylmalate => NADH + CO2 + 2-Oxobutyrate in the cytosol. (2R,3S)-3-methylmalate:NAD+ oxidoreductase (EC 1.1.1.85), encoded by rdn:HMPREF0733_12188.
- Pyruvate + H+ + 2-Oxobutyrate <=> CO2 + 2-Aceto-2-hydroxybutanoate in the cytosol. Acetolactate Synthase (EC 2.2.1.6), encoded by rdn:HMPREF0733_12199 or rdn:HMPREF0733_12200.
- 2-Aceto-2-hydroxybutanoate <=> (R)-3-Hydroxy-3-methyl-2-oxopentanoate in the cytosol. (S)-2-Aceto-2-hydroxybutanoate:NADP+ oxidoreductase (isomerizing) (EC 1.1.1.86, 5.4.99.3), encoded by rdn:HMPREF0733_12198.
- NADP + 2,3-Dihydroxy-3-methylvalerate <=> NADPH + H+ + (R)-3-Hydroxy-3-methyl-2-oxopentanoate in the cytosol. (R)-2,3-Dihydroxy-3-methylpentanoate:NADP+ oxidoreductase (EC 1.1.1.86), encoded by rdn:HMPREF0733_12198.
- 2 Pyruvate + H+ => CO2 + (2S)-2-hydroxy-2-methyl-3-oxobutanoate in the cytosol. (S)-2-acetolactate pyruvate-lyase (carboxylating) (EC 2.2.1.6, 4.1.3.18), encoded by rdn:HMPREF0733_12199 or rdn:HMPREF0733_12200.
- NADPH + H+ + (2S)-2-hydroxy-2-methyl-3-oxobutanoate <=> NADP + (2R)-2,3-dihydroxy-3-methylbutanoate in the cytosol. (R)-2,3-Dihydroxy-3-methylbutanoate:NADP+ oxidoreductase (isomerizing) (EC 1.1.1.86), encoded by rdn:HMPREF0733_12198.
- (2R)-2,3-dihydroxy-3-methylbutanoate => H2O + 3-Methyl-2-oxobutanoate in the cytosol. (R)-2,3-Dihydroxy-3-methylbutanoate hydro-lyase (EC 4.2.1.9), encoded by rdn:HMPREF0733_11188.
- 3-Methyl-2-oxobutanoate + H2O + Acetyl-CoA => CoA + H+ + 2-Isopropylmalate in the cytosol. 2-Isopropylmalate Synthase (EC 2.3.3.13, 4.1.3.12), encoded by rdn:HMPREF0733_11958.
- Pyruvate + L-Valine <=> L-Alanine + 3-Methyl-2-oxobutanoate in the cytosol. Valine--Pyruvate Aminotransferase (EC 2.6.1.66), encoded by rdn:HMPREF0733_10204.
- (2S)-2-hydroxy-2-methyl-3-oxobutanoate <=> 2-Oxo-3-hydroxyisovalerate in the cytosol. (S)-2-Acetolactate methylmutase (EC 1.1.1.86, 5.4.99.3), encoded by rdn:HMPREF0733_12198.
- NADP + 2,3-Dihydroxy-isovalerate <=> NADPH + H+ + 2-Oxo-3-hydroxyisovalerate in the cytosol. (R)-2,3-Dihydroxy-3-methylbutanoate:NADP+ oxidoreductase (EC 1.1.1.86), encoded by rdn:HMPREF0733_12198.
- 2,3-Dihydroxy-3-methylvalerate => 3MOP + H2O in the cytosol. Dihydroxy-Acid Dehydratase (EC 4.2.1.9), encoded by rdn:HMPREF0733_11188.
- NAD + 3-Isopropylmalate <=> 2-isopropyl-3-oxosuccinate + NADH + H+ in the cytosol. (2R,3S)-3-isopropylmalate:NAD+ oxidoreductase (EC 1.1.1.85), encoded by rdn:HMPREF0733_12188.

Subsystem: Valine, leucine and isoleucine biosynthesis